Cardiolipin Biosynthesis CL(a-13:0/i-18:0/i-18:0/i-17:0) (SMP0047416, PW048322)

Organism: Homo sapiens
Category: Disease

Description:
Cardiolipin (CL) is an important component of the inner mitochondrial membrane where it constitutes about 20% of the total lipid composition. It is essential for the optimal function of numerous enzymes that are involved in mitochondrial energy metabolism. (Wikipedia) Cardiolipin biosynthesis occurs mainly in the mitochondria, but there also exists an alternative synthesis route for CDP-diacylglycerol that takes place in the endoplasmic reticulum. This second route may supplement this pathway. All membrane-localized enzymes are coloured dark green in the image. First, dihydroxyacetone phosphate (or glycerone phosphate) from glycolysis is used by the cytosolic enzyme glycerol-3-phosphate dehydrogenase [NAD(+)] to synthesize sn-glycerol 3-phosphate. Second, the mitochondrial outer membrane enzyme glycerol-3-phosphate acyltransferase esterifies an acyl-group to the sn-1 position of sn-glycerol 3-phosphate to form 1-acyl-sn-glycerol 3-phosphate (lysophosphatidic acid or LPA). Third, the enzyme 1-acyl-sn-glycerol-3-phosphate acyltransferase converts LPA into phosphatidic acid (PA or 1,2-diacyl-sn-glycerol 3-phosphate) by esterifying an acyl-group to the sn-2 position of the glycerol backbone. PA is then transferred to the inner mitochondrial membrane to continue cardiolipin synthesis. Fourth, magnesium-dependent phosphatidate cytidylyltransferase catalyzes the conversion of PA into CDP-diacylglycerol. Fifth, CDP-diacylglycerol--glycerol-3-phosphate 3-phosphatidyltransferase synthesizes phosphatidylglycerophosphate (PGP). Sixth, phosphatidylglycerophosphatase and protein-tyrosine phosphatase dephosphorylates PGP to form phosphatidylglycerol (PG). Last, cardiolipin synthase catalyzes the synthesis of cardiolipin by transferring a phosphatidyl group from a second CDP-diacylglycerol to PG. It requires a divalent metal cation cofactor. Newly synthesized cardiolipins undergo remodeling, a process carried out by the enzyme tafazzin. A mutated tafazzin gene disrupts this post-synthetic remodeling and causes Barth syndrome (BTHS), an X-linked human disease (PMID: 16973164). BTHS patients seem to lack acyl specificity and consequently, many potential cardiolipin species can exist (PMID: 16226238).

Steps:
1. NADH + Dihydroxyacetone phosphate + Hydrogen Ion => NAD + Glycerol 3-phosphate; enzyme: Glycerol-3-phosphate dehydrogenase [NAD(+)], cytoplasmic (GPD1)
2. Anteisotridecanoyl-CoA + Glycerol 3-phosphate => Coenzyme A + LPA(a-13:0/0:0); enzyme: Glycerol-3-phosphate acyltransferase 1, mitochondrial (GPAM)
3. Isooctadecanoyl-CoA + LPA(a-13:0/0:0) => Coenzyme A + PA(a-13:0/i-18:0); enzyme: 1-acyl-sn-glycerol-3-phosphate acyltransferase epsilon (AGPAT5)
4. Cytidine triphosphate + PA(a-13:0/i-18:0) => CDP-DG(a-13:0/i-18:0) + Pyrophosphate; enzyme: Phosphatidate cytidylyltransferase 2 (CDS2); EC 2.7.7.41
5. CDP-DG(a-13:0/i-18:0) + Glycerol 3-phosphate => Cytidine monophosphate + PGP(a-13:0/i-18:0); enzyme: CDP-diacylglycerol--glycerol-3-phosphate 3-phosphatidyltransferase, mitochondrial (PGS1); EC 2.7.8.5
6. Water + PGP(a-13:0/i-18:0) => PG(a-13:0/i-18:0) + Phosphate; enzyme: Phosphatidylglycerophosphatase and protein-tyrosine phosphatase 1 (PTPMT1)
7. PG(a-13:0/i-18:0) + CDP-DG(i-18:0/i-17:0) => Cytidine monophosphate + CL(a-13:0/i-18:0/i-18:0/i-17:0); enzyme: Cardiolipin synthase (CRLS1)

Linked pathways:
Glycolysis via Dihydroxyacetone phosphate

Proteins:
Phosphatidate cytidylyltransferase 2 (CDS2, O95674); Cardiolipin synthase (CRLS1, Q9UJA2); CDP-diacylglycerol--glycerol-3-phosphate 3-phosphatidyltransferase, mitochondrial (PGS1, Q32NB8); Glycerol-3-phosphate acyltransferase 1, mitochondrial (GPAM, Q9HCL2); Glycerol-3-phosphate dehydrogenase [NAD(+)], cytoplasmic (GPD1, P21695); Phosphatidylglycerophosphatase and protein-tyrosine phosphatase 1 (PTPMT1, Q8WUK0); 1-acyl-sn-glycerol-3-phosphate acyltransferase epsilon (AGPAT5, Q9NUQ2)

Metabolites:
Anteisotridecanoyl-CoA; CDP-DG(a-13:0/i-18:0); CDP-DG(i-18:0/i-17:0); CL(a-13:0/i-18:0/i-18:0/i-17:0); Coenzyme A; Cytidine monophosphate; Cytidine triphosphate; Dihydroxyacetone phosphate; Glycerol 3-phosphate; Hydrogen Ion; Isooctadecanoyl-CoA; LPA(a-13:0/0:0); NAD; NADH; PA(a-13:0/i-18:0); PG(a-13:0/i-18:0); PGP(a-13:0/i-18:0); Phosphate; Pyrophosphate; Water

References:
PMID 16678169, PMID 21173190, PMID 22409430, PMID 18238778, PMID 16460752, PMID 24549054, PMID 7772607, PMID 14702039, PMID 17974005